One subsystem of KEGGMatrix (TheMEMOLab/SalmonMicrobialGenomeAtlas_SMGA), a genome-scale metabolic model of an organism or community that the file does not name: 20 reactions.
The model file names no subsystems; reactions are grouped by the subsystem or pathway that their identifiers have in BiGG, VMH, KEGG or MetaCyc, so a group may be only a fragment of its pathway.

1. Cyclohexylsulfamate sulfohydrolase
   H2O + Cylamic acid ⇌ so4 + Cyclohexanamine  (cytosol)

2. Cyclohexylamine:oxygen oxidoreductase (deaminating)
   H2O + O2 + Cyclohexanamine ⇌ NH3 + h2o2 + Cyclohexanone  (cytosol)

3. cyclohexanol:NAD+ oxidoreductase
   H+ + NADH + Cyclohexanone ⇌ NAD+ + Hexalin  (cytosol)

4. rxn04754
   O2 + H+ + NADH + Cyclohexane ⇌ H2O + NAD+ + Hexalin  (cytosol)

5. Cyclohexanone,NADPH:oxygen oxidoreductase (6-hydroxylating
   O2 + H+ + NADPH + Cyclohexanone ⇌ H2O + NADP+ + 2-Oxepanone  (cytosol)

6. epsilon-Caprolactone lactonohydrolase
   H2O + 2-Oxepanone ⇌ 6-Hydroxyhexanoate  (cytosol)

7. 6-Hydroxyhexanoate:NADP+ oxidoreductase
   NADP+ + 6-Hydroxyhexanoate ⇌ H+ + NADPH + 6-Oxohexanoate  (cytosol)

8. 6-Oxohexanoate:NADP oxidoreductase
   H2O + NADP+ + 6-Oxohexanoate ⇌ H+ + NADPH + Adipate  (cytosol)

9. dicarboxylate acyl coa transferase (c6:0)
   ATP C10H12N5O13P3 + CoA + Adipate ⇌ Diphosphate + AMP C10H12N5O7P + Adipyl-CoA  (cytosol)

10. dicarboxylate acyl-coa dehydrogenase (c6:0)
   FAD + Adipyl-CoA ⇌ FADH2 + 2,3-dehydroadipyl-CoA  (cytosol)

11. rxn03456
   6-Oxohexanoate ⇌ H2O + Cyclohexan-1,2-dione  (cytosol)

12. trans-Cyclohexane-1,2-diol:NAD+ 1-oxidoreductase
   NAD+ + 2-Hydroxycyclohexan-1-one ⇌ H+ + NADH + Cyclohexan-1,2-dione  (cytosol)

13. 6-Hydroxyhexanoate:NAD oxidoreductase
   NAD+ + 6-Hydroxyhexanoate ⇌ H+ + NADH + 6-Oxohexanoate  (cytosol)

14. rxn03797
   akg + Epsilcapramine ⇌ glu-L + 6-Oxohexanoate  (cytosol)

15. rxn04749
   H2O + N-Cyclohexylformamide ⇌ for + Cyclohexanamine  (cytosol)

16. trans-cyclohexane-1,2-diol:NAD+ 1-oxidoreductase
   NAD+ + trans-1,2-Cyclohexanediol ⇌ H+ + NADH + 2-Hydroxycyclohexan-1-one  (cytosol)

17. rxn04471
   NAD+ + cis-Cyclohexane-1,2-diol ⇌ NADH + 2-Hydroxycyclohexan-1-one  (cytosol)

18. rxn04472
   O2 + H+ + NADPH + 2-Hydroxycyclohexan-1-one ⇌ H2O + NADP+ + 1-Oxa-2-oxo-3-hydroxycycloheptane  (cytosol)

19. 2-Hydroxy-cyclohexan-1-one amidohydrolase
   H2O + epsilon-Caprolactam ⇌ Epsilcapramine  (cytosol)

20. N-cyclohexylformamide hydro-lyase
   N-Cyclohexylformamide ⇌ H2O + Cyclohexyl isocyanide  (cytosol)

Subsystem: Caprolactam degradation